One subsystem of Mada85 (Talon-Jost/SynCom), a genome-scale metabolic model of an organism or community that the file does not name: 5 reactions and 4 genes.

1. leukotriene-C4 hydrolase, EC 2.3.2.2
   H2O + Leukotriene C4 <=> L-Glutamate + LTD4  (cytosol)
   Genes: gnl_DSMZ_unitig_0_quiver_consensus_2064800_2063256

2. (15S)-15-Hydroxy-5,8,11-cis-13-trans-icosatetraenoate:NAD+ 15-oxidoreductase, EC 1.1.1.232
   NAD + 15(S)-HETE <=> H+ + NADH + 15-OxoETE  (cytosol)
   Genes: gnl_DSMZ_unitig_0_quiver_consensus_1069854_1071071

3. (15S)-15-Hydroxy-5,8,11-cis-13-trans-icosatetraenoate:NADP+ 15-oxidoreductase, EC 1.1.1.232
   NADP + 15(S)-HETE <=> H+ + NADPH + 15-OxoETE  (cytosol)
   Genes: gnl_DSMZ_unitig_0_quiver_consensus_1069854_1071071

4. (5Z)-(15S)-11alpha-hydroxy-9,15-dioxoprostanoate:NAD+ delta13-oxidoreductase, EC 1.3.1.48
   H+ + NADH + (5Z,13E)-11alpha-Hydroxy-9,15-dioxoprost-13-enoate => NAD + (5Z)-(15S)-11alpha-Hydroxy-9,15-dioxoprostanoate  (cytosol)
   Genes: gnl_DSMZ_unitig_0_quiver_consensus_187466_186456 or gnl_DSMZ_unitig_0_quiver_consensus_511970_512977

5. (5Z)-(15S)-11alpha-hydroxy-9,15-dioxoprostanoate:NADP+ delta13-oxidoreductase, EC 1.3.1.48
   H+ + NADPH + (5Z,13E)-11alpha-Hydroxy-9,15-dioxoprost-13-enoate => NADP + (5Z)-(15S)-11alpha-Hydroxy-9,15-dioxoprostanoate  (cytosol)
   Genes: gnl_DSMZ_unitig_0_quiver_consensus_187466_186456 or gnl_DSMZ_unitig_0_quiver_consensus_511970_512977

Subsystem: arachidonate metabolites biosynthesis